Pathway: Carbon fixation pathways in prokaryotes - Bartonella tribocorum CIP 105476
KEGG pathway btr00720
Organism: Bartonella tribocorum CIP 105476 (Prokaryotes > Bacteria > Alphaproteobacteria > Bartonella)
Genes are placed on KEGG's reference pathway by orthology. The organism may not use every step.
Class: Metabolism > Energy metabolism

## Reactions
* Fumarate <=> (S)-Malate. (S)-Malate <=> Fumarate + H2O (R01082, EC 4.2.1.2). Catalysed by fumarate hydratase, class II: fumC (BT_2246).
* Pyruvate => Phosphoenolpyruvate. ATP + Pyruvate + Orthophosphate <=> AMP + Phosphoenolpyruvate + Diphosphate (R00206, EC 2.7.9.1). Catalysed by pyruvate, orthophosphate dikinase: ppdK (BT_0673).
* Oxaloacetate => (S)-Malate. (S)-Malate + NAD+ <=> Oxaloacetate + NADH + H+ (R00342, EC 1.1.1.37). Catalysed by malate dehydrogenase: mdh (BT_2679).
